EMBL GEMs Lactobacillus mucosae LM1: Amino acids and related molecules
Organism: Lactobacillus mucosae LM1
14 reactions and 13 genes.
The model file names no subsystems; reactions are grouped by the subsystem or pathway that their identifiers have in BiGG, VMH, KEGG or MetaCyc, so a group may be only a fragment of its pathway.

- Acetyl-CoA + H2O + 2,3,4,5-Tetrahydrodipicolinate -> CoA + N Acetyl L 2 amino 6 oxopimelate in the cytosol. Tetrahydrodipicolinate acetyltransferase (EC 2.3.1.-, 2.3.1.89), encoded by dapD [WP_045025433_1].
- L-Glutamate + N Acetyl L 2 amino 6 oxopimelate -> 2-Oxoglutarate + N6 Acetyl LL 2 6 diaminopimelate in the cytosol. Acetyl L L diaminopimelate aminotransferase, encoded by AC1KBQ_RS03990 [WP_033935593_1].
- H2O + N6 Acetyl LL 2 6 diaminopimelate <-> LL-2,6-Diaminoheptanedioate + Acetate in the cytosol. N6 acetyl LL 2 6 diaminoheptanedioate amidohydrolase, encoded by WP_045025432.1.
- L-Glutamine + 5-[(5-phospho-1-deoxyribulos-1-ylamino)methylideneamino]-1-(5-phosphoribosyl)imidazole-4-carboxamide -> 5-Amino-1-(5-Phospho-D-ribosyl)imidazole-4-carboxamide + D-erythro-1-(Imidazol-4-yl)glycerol 3-phosphate + L-Glutamate + 2 H+ in the cytosol. Imidazole glycerol 3 phosphate synthase (EC 2.4.2.-, 4.1.3.-, 4.3.2.), encoded by WP_006499767.1.
- L-Glutamate + 3-(Imidazol-4-yl)-2-oxopropyl phosphate -> 2-Oxoglutarate + H+ + L-Histidinol phosphate in the cytosol. Histidinol phosphate transaminase (EC 2.6.1.9), encoded by WP_006499765.1 or WP_006499770.1.
- N2-Acetyl-L-ornithine + L-Glutamate <-> N-Acetyl-L-glutamate + L Ornithine in the cytosol. Ornithine transacetylase (EC 2.3.1.35), encoded by WP_034539110.1.
- H+ + H2O + 1-(5-Phosphoribosyl)-AMP -> 1-(5-Phosphoribosyl)-5-[(5-phosphoribosylamino)methylideneamino]imidazole-4-carboxamide in the cytosol. Phosphoribosyl AMP cyclohydrolase (EC 3.5.4.19), encoded by WP_006499768.1.
- O-Succinyl-L-homoserine + Methanethiol -> H+ + L-Methionine + Succinate in the cytosol. O succinylhomoserine lyase  methanethiol (EC 4.2.99.9), encoded by WP_006500126.1.
- Hydrogen peroxide + L-Methionine -> H2O + L methionine R oxide in the cytosol. L methionine R oxide  H2O2, encoded by WP_006500820.1.
- Reduced thioredoxin + L methionine R oxide -> H2O + L-Methionine + Oxidized thioredoxin in the cytosol. L methionine R oxide reductase  trdrd, encoded by WP_006500820.1.
- Hydrogen peroxide + L-Methionine -> H2O + L Methionine S oxide in the cytosol. L methionine S oxide reductase  H2O2, encoded by msrA [WP_033935574_1].
- Reduced thioredoxin + L Methionine S oxide -> H2O + L-Methionine + Oxidized thioredoxin in the cytosol. L methionine S oxide reductase  trdrd (EC 1.8.4.13, 1.8.4.14), encoded by msrA [WP_033935574_1].
- L-Cysteine + H2O -> H+ + Hydrogen sulfide + Ammonium + Pyruvate in the cytosol. Tryptophanase  L cysteine (EC 4.4.1.1, 4.4.1.28, 4.4.1.8), encoded by WP_006500127.1.
- L-Aspartate + 2-keto-4-methylthiobutyrate -> L-Methionine + Oxaloacetate in the cytosol. 2 keto 4 methylthiobutyrate transamination, encoded by WP_045025365.1.

Genes: WP_045025432.1, dapD, AC1KBQ_RS03990, WP_006499765.1, WP_006499770.1, WP_006499767.1, WP_006500820.1, msrA, WP_034539110.1, WP_006499768.1, WP_006500126.1, WP_006500127.1, WP_045025365.1